Path2Models BMID000000141348: Alanine, aspartate and glutamate metabolism
Organism: Stenotrophomonas maltophilia (strain K279a)
27 reactions and 45 genes.
The model assigns no subsystems; reactions are grouped by the KEGG pathway of their KEGG reaction, so a group may be only a fragment of its pathway. Arrows are two-way because the pipeline did not curate directions.

1. 5-phosphoribosylamine:diphosphate phospho-alpha-D-ribosyltransferase (glutamate-amidating), EC 2.4.2.14
   H2O + L-glutamine zwitterion + 5-phosphoribosyl diphosphate <=> diphosphate(3-) + 5-phosphonato-D-ribosylaminium(1-) + L-glutamate  (intracellular)
   Genes: Smlt0967 or MetaCyc_GJE8_933_MONOMER

2. hydrogen-carbonate:L-glutamine amido-ligase (ADP-forming, carbamate-phosphorylating), EC 6.3.5.5
   H2O + 2 ATP + L-glutamine zwitterion + bicarbonate <=> 2 H(+) + carbamoyl phosphate(2-) + 2 ADP + L-glutamate + phosphate  (intracellular)
   Genes: Smlt2218 or Smlt2219 or MetaCyc_GJE8_2157_MONOMER or MetaCyc_GJE8_2158_MONOMER

3. carbamoyl-phosphate:L-aspartate carbamoyltransferase, EC 2.1.3.2
   H(+) + N-carbamoyl-L-aspartate(2-) + phosphate <=> carbamoyl phosphate(2-) + L-aspartate(1-)  (intracellular)
   Genes: Smlt1100 or MetaCyc_GJE8_1076_MONOMER

4. IMP:L-aspartate ligase (GDP-forming), EC 6.3.4.4
   H(+) + IMP(2-) + L-aspartate(1-) + GTP <=> 2 H(+) + GDP(2-) + N(6)-(1,2-dicarboxylatoethyl)-AMP(4-) + phosphate  (intracellular)
   Genes: Smlt3592 or MetaCyc_GJE8_3474_MONOMER

5. N6-(1,2-dicarboxyethyl)AMP AMP-lyase (fumarate-forming), EC 4.3.2.2
   AMP + fumarate(2-) <=> N(6)-(1,2-dicarboxylatoethyl)-AMP(4-)  (intracellular)
   Genes: Smlt3193 or MetaCyc_GJE8_3088_MONOMER

6. L-aspartate:L-glutamine amido-ligase (AMP-forming), EC 6.3.5.4
   H2O + ATP + L-glutamine zwitterion + L-aspartate(1-) <=> H(+) + diphosphate(3-) + AMP + L-asparagine zwitterion + L-glutamate  (intracellular)
   Genes: Smlt0598 or Smlt1520 or Smlt3206 or Smlt0862 or Smlt0108 or Smlt0109 or MetaCyc_GJE8_3100_MONOMER or MetaCyc_GJE8_1475_MONOMER

7. L-Asparagine amidohydrolase, EC 3.5.1.1, 3.5.1.38, 3.5.5.4
   NH4(+) + L-aspartate(1-) <=> L-asparagine zwitterion + H2O  (intracellular)
   Genes: Smlt0862 or Smlt0598 or Smlt1520 or Smlt3206 or MetaCyc_GJE8_833_MONOMER or MetaCyc_GJE8_857_MONOMER

8. L-aspartate:ammonia ligase (AMP-forming), EC 6.3.1.1, 6.3.5.4
   H(+) + diphosphate(3-) + AMP + L-asparagine zwitterion <=> NH4(+) + ATP + L-aspartate(1-)  (intracellular)
   Genes: Smlt0598 or Smlt0862 or Smlt1520 or Smlt3206 or MetaCyc_GJE8_3100_MONOMER or MetaCyc_GJE8_1475_MONOMER

9. aspartate racemase, EC 5.1.1.13
   D-aspartate(1-) <=> L-aspartate(1-)  (intracellular)
   Genes: Smlt3366 or MetaCyc_GJE8_3253_MONOMER

10. L-Citrulline:L-aspartate ligase (AMP-forming), EC 6.3.4.5
   H(+) + diphosphate(3-) + AMP + (N(omega)-L-arginino)succinate(1-) <=> L-citrulline zwitterion + ATP + L-aspartate(1-)  (intracellular)
   Genes: Smlt3301 or MetaCyc_GJE8_3192_MONOMER

11. L-alanine:oxaloacetate aminotransferase, EC 2.6.1.12
   pyruvate + L-aspartate(1-) <=> L-alanine zwitterion + oxaloacetate  (intracellular)
   Genes: Smlt3957

12. L-Alanine:2-oxoglutarate aminotransferase, EC 2.6.1.2
   pyruvate + L-glutamate <=> 2-oxoglutarate + L-alanine zwitterion  (intracellular)
   Genes: Smlt3957

13. L-Glutamate:NADP+ oxidoreductase (transaminating), EC 1.4.1.13
   H(+) + 2-oxoglutarate + L-glutamine zwitterion + NADPH <=> NADP(+) + 2 L-glutamate  (intracellular)
   Genes: Smlt0108 or Smlt0109 or Smlt3167 or Smlt0598 or Smlt1520 or Smlt3206 or MetaCyc_GJE8_1651_MONOMER or MetaCyc_GJE8_99_MONOMER or MetaCyc_GJE8_100_MONOMER

14. L-glutamate:NAD+ oxidoreductase (transaminating), EC 1.4.1.14
   H(+) + NADH(2-) + 2-oxoglutarate + L-glutamine zwitterion <=> NAD(+) + 2 L-glutamate  (intracellular)
   Genes: Smlt0108 or Smlt0109 or Smlt3167 or Smlt0598 or Smlt1520 or Smlt3206 or MetaCyc_GJE8_1651_MONOMER

15. L-glutamate:NAD+ oxidoreductase (deaminating), EC 1.4.1.2, 1.4.1.3, 1.4.1.4
   H2O + NAD(+) + L-glutamate <=> H(+) + NADH(2-) + NH4(+) + 2-oxoglutarate  (intracellular)
   Genes: Smlt3167 or Smlt0108 or Smlt0109 or MetaCyc_GJE8_3064_MONOMER

16. L-Glutamate:NADP+ oxidoreductase (deaminating), EC 1.4.1.13, 1.4.1.2, 1.4.1.3, 1.4.1.4
   H2O + NADP(+) + L-glutamate <=> H(+) + NH4(+) + 2-oxoglutarate + NADPH  (intracellular)
   Genes: Smlt0108 or Smlt0109 or Smlt3167 or MetaCyc_GJE8_1651_MONOMER or MetaCyc_GJE8_99_MONOMER or MetaCyc_GJE8_100_MONOMER

17. L-Aspartate:2-oxoglutarate aminotransferase, EC 2.6.1.1
   oxaloacetate + L-glutamate <=> 2-oxoglutarate + L-aspartate(1-)  (intracellular)
   Genes: Smlt3957 or MetaCyc_GJE8_45_MONOMER

18. L-Glutamate:ammonia ligase (ADP-forming), EC 6.3.1.2
   H(+) + L-glutamine zwitterion + ADP + phosphate <=> NH4(+) + ATP + L-glutamate  (intracellular)
   Genes: Smlt0151 or Smlt1580 or MetaCyc_GJE8_1536_MONOMER or MetaCyc_GJE8_141_MONOMER

19. (S)-1-pyrroline-5-carboxylate:NAD+ oxidoreductase, EC 1.5.1.-, 1.5.1.12
   2 H2O + (S)-1-pyrroline-5-carboxylate + NAD(+) <=> H(+) + NADH(2-) + L-glutamate  (intracellular)
   Genes: Smlt0426 or MetaCyc_GJE8_417_MONOMER

20. (S)-1-pyrroline-5-carboxylate:NADP+ oxidoreductase, EC 1.5.1.12
   2 H2O + (S)-1-pyrroline-5-carboxylate + NADP(+) <=> H(+) + NADPH + L-glutamate  (intracellular)
   Genes: Smlt0426

21. L-glutamine:D-fructose-6-phosphate isomerase (deaminating), EC 2.6.1.16
   L-glutamine zwitterion + beta-D-fructofuranose 6-phosphate(2-) <=> 2-ammonio-2-deoxy-D-glucopyranose 6-phosphate(1-) + L-glutamate  (intracellular)
   Genes: Smlt4021 or Smlt4099 or MetaCyc_GJE8_3959_MONOMER

22. L-Glutamine amidohydrolase, EC 1.4.1.13, 1.4.7.1, 3.5.1.2, 3.5.1.38, 4.3.3.6, 6.3.5.4, 6.3.5.5
   H2O + L-glutamine zwitterion <=> NH4(+) + L-glutamate  (intracellular)
   Genes: Smlt0151 or Smlt1580 or MetaCyc_GJE8_1651_MONOMER or MetaCyc_GJE8_3100_MONOMER or MetaCyc_GJE8_99_MONOMER or MetaCyc_GJE8_100_MONOMER or MetaCyc_GJE8_1475_MONOMER or MetaCyc_GJE8_2157_MONOMER or MetaCyc_GJE8_2158_MONOMER

23. L-Alanine:NAD+ oxidoreductase (deaminating), EC 1.4.1.1
   H2O + L-alanine zwitterion + NAD(+) <=> H(+) + NADH(2-) + NH4(+) + pyruvate  (intracellular)
   Genes: Smlt3957

24. Succinate-semialdehyde:NAD+ oxidoreductase, EC 1.2.1.16, 1.2.1.24
   2 H(+) + NADH(2-) + succinate(2-) <=> 4-oxobutanoate + H2O + NAD(+)  (intracellular)
   Genes: Smlt1587

25. Succinate-semialdehyde:NADP+ oxidoreductase, EC 1.2.1.16, 1.2.1.79
   2 H(+) + succinate(2-) + NADPH <=> 4-oxobutanoate + H2O + NADP(+)  (intracellular)
   Genes: Smlt1587

26. L-Alanine:glyoxylate aminotransferase, EC 2.6.1.44
   pyruvate + glycine <=> L-alanine zwitterion + glyoxylate  (intracellular)
   Genes: Smlt3957

27. 2-(Nomega-L-arginino)succinate arginine-lyase (fumarate-forming), EC 4.3.2.1
   L-argininium(1+) + fumarate(2-) <=> (N(omega)-L-arginino)succinate(1-)  (intracellular)
   Genes: Smlt3296 or MetaCyc_GJE8_3187_MONOMER

Genes: Smlt0967, MetaCyc_GJE8_933_MONOMER, Smlt3193, MetaCyc_GJE8_3088_MONOMER, Smlt3592, MetaCyc_GJE8_3474_MONOMER, Smlt2218, Smlt2219, MetaCyc_GJE8_2157_MONOMER, MetaCyc_GJE8_2158_MONOMER, Smlt1100, MetaCyc_GJE8_1076_MONOMER, Smlt0598, Smlt1520, Smlt3206, Smlt0862, Smlt0108, Smlt0109, MetaCyc_GJE8_3100_MONOMER, MetaCyc_GJE8_1475_MONOMER, MetaCyc_GJE8_833_MONOMER, MetaCyc_GJE8_857_MONOMER, Smlt3366, MetaCyc_GJE8_3253_MONOMER, Smlt3301, MetaCyc_GJE8_3192_MONOMER, Smlt3296, MetaCyc_GJE8_3187_MONOMER, Smlt3957, Smlt1587, Smlt3167, MetaCyc_GJE8_1651_MONOMER, MetaCyc_GJE8_99_MONOMER, MetaCyc_GJE8_100_MONOMER, MetaCyc_GJE8_3064_MONOMER, Smlt0151, Smlt1580, MetaCyc_GJE8_1536_MONOMER, MetaCyc_GJE8_141_MONOMER, Smlt0426, MetaCyc_GJE8_417_MONOMER, Smlt4021, Smlt4099, MetaCyc_GJE8_3959_MONOMER, MetaCyc_GJE8_45_MONOMER